Exchange and demand reactions in Campylobacter fetus subsp. fetus
Subsystem of 32019.101 (emmamglass/PATHGENN), a genome-scale metabolic model of Campylobacter fetus subsp. fetus. It holds 43 reactions.

Boundary reactions, extracellular, both ways: L-Tyrosine; Phosphate; L-Cysteine; Mn2+; Co2+; Cl-; L-Isoleucine; L-Valine; L-Leucine; L-Arginine; Mg; L-Tryptophan; Fe2+; Pyridoxol; Folate; Riboflavin; Nicotinamide; H2O; L-Lysine; L-Methionine; K+; L-Proline; Ca2+; PAN; Na+; L-Histidine; BIOT; L-Threonine; L-Alanine; L-Asparagine; L-Aspartate; L-Glutamine; L-Glutamate; Glycine; L-Phenylalanine; L-Serine; D-Glucose.

Boundary reactions, cytosol, leaves the system: Biomass.

Boundary reactions, cytosol, both ways: N2; Oxalosuccinate; H2CO3; Diglucosyl-1,2 dipalmitoylglycerol; Homospermidine.